Reactions with no subsystem in Bacillus cereus (strain AH820) (part 76 of 76)
Subsystem of Path2Models BMID000000140499, a genome-scale metabolic model of Bacillus cereus (strain AH820). It holds 771 reactions and 20000 genes.

reaction | equation | compartment | EC | gene rule | PMID
(continued) or MetaCyc_GHSL_6_MONOMER_345 or MetaCyc_GHSL_6_MONOMER_346 or MetaCyc_GHSL_6_MONOMER_347 or MetaCyc_GHSL_6_MONOMER_348 or MetaCyc_GHSL_6_MONOMER_349 or MetaCyc_GHSL_6_MONOMER_350 or MetaCyc_GHSL_6_MONOMER_351 or MetaCyc_GHSL_6_MONOMER_352 or MetaCyc_GHSL_6_MONOMER_353 or MetaCyc_GHSL_6_MONOMER_354 or MetaCyc_GHSL_6_MONOMER_355 or MetaCyc_GHSL_6_MONOMER_356 or MetaCyc_GHSL_6_MONOMER_357 or MetaCyc_GHSL_6_MONOMER_358 or MetaCyc_GHSL_6_MONOMER_359 or MetaCyc_GHSL_6_MONOMER_360 or MetaCyc_GHSL_6_MONOMER_361 or MetaCyc_GHSL_6_MONOMER_362 or MetaCyc_GHSL_6_MONOMER_363 or MetaCyc_GHSL_6_MONOMER_364 or MetaCyc_GHSL_6_MONOMER_365 or MetaCyc_GHSL_6_MONOMER_366 or MetaCyc_GHSL_6_MONOMER_367 or MetaCyc_GHSL_6_MONOMER_368 or MetaCyc_GHSL_6_MONOMER_369 or MetaCyc_GHSL_6_MONOMER_370 or MetaCyc_GHSL_6_MONOMER_371 or MetaCyc_GHSL_6_MONOMER_372 or MetaCyc_GHSL_6_MONOMER_373 or MetaCyc_GHSL_6_MONOMER_374 or MetaCyc_GHSL_6_MONOMER_375 or MetaCyc_GHSL_6_MONOMER_376 or MetaCyc_GHSL_6_MONOMER_377 or MetaCyc_GHSL_6_MONOMER_378 or MetaCyc_GHSL_6_MONOMER_379 or MetaCyc_GHSL_6_MONOMER_380 or MetaCyc_GHSL_6_MONOMER_381 or MetaCyc_GHSL_6_MONOMER_382 or MetaCyc_GHSL_6_MONOMER_383 or MetaCyc_GHSL_6_MONOMER_384 or MetaCyc_GHSL_6_MONOMER_385 or MetaCyc_GHSL_6_MONOMER_386 or MetaCyc_GHSL_6_MONOMER_387 or MetaCyc_GHSL_6_MONOMER_388 or MetaCyc_GHSL_6_MONOMER_389 or MetaCyc_GHSL_6_MONOMER_390 or MetaCyc_GHSL_6_MONOMER_391 or MetaCyc_GHSL_6_MONOMER_392 or MetaCyc_GHSL_6_MONOMER_393 or MetaCyc_GHSL_6_MONOMER_394 or MetaCyc_GHSL_6_MONOMER_395 or MetaCyc_GHSL_6_MONOMER_396 or MetaCyc_GHSL_6_MONOMER_397 or MetaCyc_GHSL_6_MONOMER_398 or MetaCyc_GHSL_6_MONOMER_399 or MetaCyc_GHSL_6_MONOMER_400 or MetaCyc_GHSL_6_MONOMER_401 or MetaCyc_GHSL_6_MONOMER_402 or MetaCyc_GHSL_6_MONOMER_403 or MetaCyc_GHSL_6_MONOMER_404 or MetaCyc_GHSL_6_MONOMER_405 or MetaCyc_GHSL_6_MONOMER_406 or MetaCyc_GHSL_6_MONOMER_407 or MetaCyc_GHSL_6_MONOMER_408 or MetaCyc_GHSL_6_MONOMER_409 or MetaCyc_GHSL_6_MONOMER_410 or MetaCyc_GHSL_6_MONOMER_411 or MetaCyc_GHSL_6_MONOMER_412 or MetaCyc_GHSL_6_MONOMER_413 or MetaCyc_GHSL_6_MONOMER_414 or MetaCyc_GHSL_6_MONOMER_415 or MetaCyc_GHSL_6_MONOMER_416 or MetaCyc_GHSL_6_MONOMER_417 or MetaCyc_GHSL_6_MONOMER_418 or MetaCyc_GHSL_6_MONOMER_419 or MetaCyc_GHSL_6_MONOMER_420 or MetaCyc_GHSL_6_MONOMER_421 or MetaCyc_GHSL_6_MONOMER_422 or MetaCyc_GHSL_6_MONOMER_423 or MetaCyc_GHSL_6_MONOMER_424 or MetaCyc_GHSL_6_MONOMER_425 or MetaCyc_GHSL_6_MONOMER_426 or MetaCyc_GHSL_6_MONOMER_427 or MetaCyc_GHSL_6_MONOMER_428 or MetaCyc_GHSL_6_MONOMER_429 or MetaCyc_GHSL_6_MONOMER_430 or MetaCyc_GHSL_6_MONOMER_431 or MetaCyc_GHSL_6_MONOMER_432 or MetaCyc_GHSL_6_MONOMER_433 or MetaCyc_GHSL_6_MONOMER_434 or MetaCyc_GHSL_6_MONOMER_435 or MetaCyc_GHSL_6_MONOMER_436 or MetaCyc_GHSL_6_MONOMER_437 or MetaCyc_GHSL_6_MONOMER_438 or MetaCyc_GHSL_6_MONOMER_439 or MetaCyc_GHSL_6_MONOMER_440 or MetaCyc_GHSL_6_MONOMER_441 or MetaCyc_GHSL_6_MONOMER_442 or MetaCyc_GHSL_6_MONOMER_443 or MetaCyc_GHSL_6_MONOMER_444 or MetaCyc_GHSL_6_MONOMER_445 or MetaCyc_GHSL_6_MONOMER_446 or MetaCyc_GHSL_6_MONOMER_447 or MetaCyc_GHSL_6_MONOMER_448 or MetaCyc_GHSL_6_MONOMER_449 or MetaCyc_GHSL_6_MONOMER_450 or MetaCyc_GHSL_6_MONOMER_451 or MetaCyc_GHSL_6_MONOMER_452 or MetaCyc_GHSL_6_MONOMER_453 or MetaCyc_GHSL_6_MONOMER_454 or MetaCyc_GHSL_6_MONOMER_455 or MetaCyc_GHSL_6_MONOMER_456 or MetaCyc_GHSL_6_MONOMER_457 or MetaCyc_GHSL_6_MONOMER_458 or MetaCyc_GHSL_6_MONOMER_459 or MetaCyc_GHSL_6_MONOMER_460 or MetaCyc_GHSL_6_MONOMER_461 or MetaCyc_GHSL_6_MONOMER_462 or MetaCyc_GHSL_6_MONOMER_463 or MetaCyc_GHSL_6_MONOMER_464 or MetaCyc_GHSL_6_MONOMER_465 or MetaCyc_GHSL_6_MONOMER_466 or MetaCyc_GHSL_6_MONOMER_467 or MetaCyc_GHSL_6_MONOMER_468 or MetaCyc_GHSL_6_MONOMER_469 or MetaCyc_GHSL_6_MONOMER_470 or MetaCyc_GHSL_6_MONOMER_471 or MetaCyc_GHSL_6_MONOMER_472 or MetaCyc_GHSL_6_MONOMER_473 or MetaCyc_GHSL_6_MONOMER_474 or MetaCyc_GHSL_6_MONOMER_475 or MetaCyc_GHSL_6_MONOMER_476 or MetaCyc_GHSL_6_MONOMER_477 or MetaCyc_GHSL_6_MONOMER_478 or MetaCyc_GHSL_6_MONOMER_479 or MetaCyc_GHSL_6_MONOMER_480 or MetaCyc_GHSL_6_MONOMER_481 or MetaCyc_GHSL_6_MONOMER_482 or MetaCyc_GHSL_6_MONOMER_483 or MetaCyc_GHSL_6_MONOMER_484 or MetaCyc_GHSL_6_MONOMER_485 or MetaCyc_GHSL_6_MONOMER_486 or MetaCyc_GHSL_6_MONOMER_487 or MetaCyc_GHSL_6_MONOMER_488 or MetaCyc_GHSL_6_MONOMER_489 or MetaCyc_GHSL_6_MONOMER_490 or MetaCyc_GHSL_6_MONOMER_491 or MetaCyc_GHSL_6_MONOMER_492 or MetaCyc_GHSL_6_MONOMER_493 or MetaCyc_GHSL_6_MONOMER_494 or MetaCyc_GHSL_6_MONOMER_495 or MetaCyc_GHSL_6_MONOMER_496 or MetaCyc_GHSL_6_MONOMER_497 or MetaCyc_GHSL_6_MONOMER_498 or MetaCyc_GHSL_6_MONOMER_499 or MetaCyc_GHSL_6_MONOMER_500 or MetaCyc_GHSL_6_MONOMER_501 or MetaCyc_GHSL_6_MONOMER_502 or MetaCyc_GHSL_6_MONOMER_503 or MetaCyc_GHSL_6_MONOMER_504 or MetaCyc_GHSL_6_MONOMER_505 or MetaCyc_GHSL_6_MONOMER_506 or MetaCyc_GHSL_6_MONOMER_507 or MetaCyc_GHSL_6_MONOMER_508 or MetaCyc_GHSL_6_MONOMER_509 or MetaCyc_GHSL_6_MONOMER_510 or MetaCyc_GHSL_6_MONOMER_511 or MetaCyc_GHSL_6_MONOMER_512 or MetaCyc_GHSL_6_MONOMER_513 or MetaCyc_GHSL_6_MONOMER_514 or MetaCyc_GHSL_6_MONOMER_515 or MetaCyc_GHSL_6_MONOMER_516 or MetaCyc_GHSL_6_MONOMER_517 or MetaCyc_GHSL_6_MONOMER_518 or MetaCyc_GHSL_6_MONOMER_519 or MetaCyc_GHSL_6_MONOMER_520 or MetaCyc_GHSL_6_MONOMER_521 or MetaCyc_GHSL_6_MONOMER_522 or MetaCyc_GHSL_6_MONOMER_523 or MetaCyc_GHSL_6_MONOMER_524 or MetaCyc_GHSL_6_MONOMER_525 or MetaCyc_GHSL_6_MONOMER_526 or MetaCyc_GHSL_6_MONOMER_527 or MetaCyc_GHSL_6_MONOMER_528 or MetaCyc_GHSL_6_MONOMER_529 or MetaCyc_GHSL_6_MONOMER_530 or MetaCyc_GHSL_6_MONOMER_531 or MetaCyc_GHSL_6_MONOMER_532 or MetaCyc_GHSL_6_MONOMER_533 or MetaCyc_GHSL_6_MONOMER_534 or MetaCyc_GHSL_6_MONOMER_535 or MetaCyc_GHSL_6_MONOMER_536 or MetaCyc_GHSL_6_MONOMER_537 or MetaCyc_GHSL_6_MONOMER_538 or MetaCyc_GHSL_6_MONOMER_539 or MetaCyc_GHSL_6_MONOMER_540 or MetaCyc_GHSL_6_MONOMER_541 or MetaCyc_GHSL_6_MONOMER_542 or MetaCyc_GHSL_6_MONOMER_543 or MetaCyc_GHSL_6_MONOMER_544 or MetaCyc_GHSL_6_MONOMER_545 or MetaCyc_GHSL_6_MONOMER_546 or MetaCyc_GHSL_6_MONOMER_547 or MetaCyc_GHSL_6_MONOMER_548 or MetaCyc_GHSL_6_MONOMER_549 or MetaCyc_GHSL_6_MONOMER_550 or MetaCyc_GHSL_6_MONOMER_551 or MetaCyc_GHSL_6_MONOMER_552 or MetaCyc_GHSL_6_MONOMER_553 or MetaCyc_GHSL_6_MONOMER_554 or MetaCyc_GHSL_6_MONOMER_555 or MetaCyc_GHSL_6_MONOMER_556 or MetaCyc_GHSL_6_MONOMER_557 or MetaCyc_GHSL_6_MONOMER_558 or MetaCyc_GHSL_6_MONOMER_559 or MetaCyc_GHSL_6_MONOMER_560 or MetaCyc_GHSL_6_MONOMER_561 or MetaCyc_GHSL_6_MONOMER_562 or MetaCyc_GHSL_6_MONOMER_563 or MetaCyc_GHSL_6_MONOMER_564 or MetaCyc_GHSL_6_MONOMER_565 or MetaCyc_GHSL_6_MONOMER_566 or MetaCyc_GHSL_6_MONOMER_567 or MetaCyc_GHSL_6_MONOMER_568 or MetaCyc_GHSL_6_MONOMER_569 or MetaCyc_GHSL_6_MONOMER_570 or MetaCyc_GHSL_6_MONOMER_571 or MetaCyc_GHSL_6_MONOMER_572 or MetaCyc_GHSL_6_MONOMER_573 or MetaCyc_GHSL_6_MONOMER_574 or MetaCyc_GHSL_6_MONOMER_575 or MetaCyc_GHSL_6_MONOMER_576 or MetaCyc_GHSL_6_MONOMER_577 or MetaCyc_GHSL_6_MONOMER_578 or MetaCyc_GHSL_6_MONOMER_579 or MetaCyc_GHSL_6_MONOMER_580 or MetaCyc_GHSL_6_MONOMER_581 or MetaCyc_GHSL_6_MONOMER_582 or MetaCyc_GHSL_6_MONOMER_583 or MetaCyc_GHSL_6_MONOMER_584 or MetaCyc_GHSL_6_MONOMER_585 or MetaCyc_GHSL_6_MONOMER_586 or MetaCyc_GHSL_6_MONOMER_587 or MetaCyc_GHSL_6_MONOMER_588 or MetaCyc_GHSL_6_MONOMER_589 or MetaCyc_GHSL_6_MONOMER_590 or MetaCyc_GHSL_6_MONOMER_591 or MetaCyc_GHSL_6_MONOMER_592 or MetaCyc_GHSL_6_MONOMER_593 or MetaCyc_GHSL_6_MONOMER_594 or MetaCyc_GHSL_6_MONOMER_595 or MetaCyc_GHSL_6_MONOMER_596 or MetaCyc_GHSL_6_MONOMER_597 or MetaCyc_GHSL_6_MONOMER_598 or MetaCyc_GHSL_6_MONOMER_599 or MetaCyc_GHSL_6_MONOMER_600 or MetaCyc_GHSL_6_MONOMER_601 or MetaCyc_GHSL_6_MONOMER_602 or MetaCyc_GHSL_6_MONOMER_603 or MetaCyc_GHSL_6_MONOMER_604 or MetaCyc_GHSL_6_MONOMER_605 or MetaCyc_GHSL_6_MONOMER_606 or MetaCyc_GHSL_6_MONOMER_607 or MetaCyc_GHSL_6_MONOMER_608 or MetaCyc_GHSL_6_MONOMER_609 or MetaCyc_GHSL_6_MONOMER_610 or MetaCyc_GHSL_6_MONOMER_611 or MetaCyc_GHSL_6_MONOMER_612 or MetaCyc_GHSL_6_MONOMER_613 or MetaCyc_GHSL_6_MONOMER_614 or MetaCyc_GHSL_6_MONOMER_615 or MetaCyc_GHSL_6_MONOMER_616 or MetaCyc_GHSL_6_MONOMER_617 or MetaCyc_GHSL_6_MONOMER_618 or MetaCyc_GHSL_6_MONOMER_619 or MetaCyc_GHSL_6_MONOMER_620 or MetaCyc_GHSL_6_MONOMER_621 or MetaCyc_GHSL_6_MONOMER_622 or MetaCyc_GHSL_6_MONOMER_623 or MetaCyc_GHSL_6_MONOMER_624 or MetaCyc_GHSL_6_MONOMER_625 or MetaCyc_GHSL_6_MONOMER_626 or MetaCyc_GHSL_6_MONOMER_627 or MetaCyc_GHSL_6_MONOMER_628 or MetaCyc_GHSL_6_MONOMER_629 or MetaCyc_GHSL_6_MONOMER_630 or MetaCyc_GHSL_6_MONOMER_631 or MetaCyc_GHSL_6_MONOMER_632 or MetaCyc_GHSL_6_MONOMER_633 or MetaCyc_GHSL_6_MONOMER_634 or MetaCyc_GHSL_6_MONOMER_635 or MetaCyc_GHSL_6_MONOMER_636 or MetaCyc_GHSL_6_MONOMER_637 or MetaCyc_GHSL_6_MONOMER_638 or MetaCyc_GHSL_6_MONOMER_639 or MetaCyc_GHSL_6_MONOMER_640 or MetaCyc_GHSL_6_MONOMER_641 or MetaCyc_GHSL_6_MONOMER_642 or MetaCyc_GHSL_6_MONOMER_643 or MetaCyc_GHSL_6_MONOMER_644 or MetaCyc_GHSL_6_MONOMER_645 or MetaCyc_GHSL_6_MONOMER_646 or MetaCyc_GHSL_6_MONOMER_647 or MetaCyc_GHSL_6_MONOMER_648 or MetaCyc_GHSL_6_MONOMER_649 or MetaCyc_GHSL_6_MONOMER_650 or MetaCyc_GHSL_6_MONOMER_651 or MetaCyc_GHSL_6_MONOMER_652 or MetaCyc_GHSL_6_MONOMER_653 or MetaCyc_GHSL_6_MONOMER_654 or MetaCyc_GHSL_6_MONOMER_655 or MetaCyc_GHSL_6_MONOMER_656 or MetaCyc_GHSL_6_MONOMER_657 or MetaCyc_GHSL_6_MONOMER_658 or MetaCyc_GHSL_6_MONOMER_659 or MetaCyc_GHSL_6_MONOMER_660 or MetaCyc_GHSL_6_MONOMER_661 or MetaCyc_GHSL_6_MONOMER_662 or MetaCyc_GHSL_6_MONOMER_663 or MetaCyc_GHSL_6_MONOMER_664 or MetaCyc_GHSL_6_MONOMER_665 or MetaCyc_GHSL_6_MONOMER_666 or MetaCyc_GHSL_6_MONOMER_667 or MetaCyc_GHSL_6_MONOMER_668 or MetaCyc_GHSL_6_MONOMER_669 or MetaCyc_GHSL_6_MONOMER_670 or MetaCyc_GHSL_6_MONOMER_671 or MetaCyc_GHSL_6_MONOMER_672 or MetaCyc_GHSL_6_MONOMER_673 or MetaCyc_GHSL_6_MONOMER_674 or MetaCyc_GHSL_6_MONOMER_675 or MetaCyc_GHSL_6_MONOMER_676 or MetaCyc_GHSL_6_MONOMER_677 or MetaCyc_GHSL_6_MONOMER_678 or MetaCyc_GHSL_6_MONOMER_679 or MetaCyc_GHSL_6_MONOMER_680 or MetaCyc_GHSL_6_MONOMER_681 or MetaCyc_GHSL_6_MONOMER_682 or MetaCyc_GHSL_6_MONOMER_683 or MetaCyc_GHSL_6_MONOMER_684 or MetaCyc_GHSL_6_MONOMER_685 or MetaCyc_GHSL_6_MONOMER_686 or MetaCyc_GHSL_6_MONOMER_687 or MetaCyc_GHSL_6_MONOMER_688 or MetaCyc_GHSL_6_MONOMER_689 or MetaCyc_GHSL_6_MONOMER_690 or MetaCyc_GHSL_6_MONOMER_691 or MetaCyc_GHSL_6_MONOMER_692 or MetaCyc_GHSL_6_MONOMER_693 or MetaCyc_GHSL_6_MONOMER_694 or MetaCyc_GHSL_6_MONOMER_695 or MetaCyc_GHSL_6_MONOMER_696 or MetaCyc_GHSL_6_MONOMER_697 or MetaCyc_GHSL_6_MONOMER_698 or MetaCyc_GHSL_6_MONOMER_699 or MetaCyc_GHSL_6_MONOMER_700 or MetaCyc_GHSL_6_MONOMER_701 or MetaCyc_GHSL_6_MONOMER_702 or MetaCyc_GHSL_6_MONOMER_703 or MetaCyc_GHSL_6_MONOMER_704 or MetaCyc_GHSL_6_MONOMER_705 or MetaCyc_GHSL_6_MONOMER_706 or MetaCyc_GHSL_6_MONOMER_707 or MetaCyc_GHSL_6_MONOMER_708 or MetaCyc_GHSL_6_MONOMER_709 or MetaCyc_GHSL_6_MONOMER_710 or MetaCyc_GHSL_6_MONOMER_711 or MetaCyc_GHSL_6_MONOMER_712 or MetaCyc_GHSL_6_MONOMER_713 or MetaCyc_GHSL_6_MONOMER_714 or MetaCyc_GHSL_6_MONOMER_715 or MetaCyc_GHSL_6_MONOMER_716 or MetaCyc_GHSL_6_MONOMER_717 or MetaCyc_GHSL_6_MONOMER_718 or MetaCyc_GHSL_6_MONOMER_719 or MetaCyc_GHSL_6_MONOMER_720 or MetaCyc_GHSL_6_MONOMER_721 or MetaCyc_GHSL_6_MONOMER_722 or MetaCyc_GHSL_6_MONOMER_723 or MetaCyc_GHSL_6_MONOMER_724 or MetaCyc_GHSL_6_MONOMER_725 or MetaCyc_GHSL_6_MONOMER_726 or MetaCyc_GHSL_6_MONOMER_727 or MetaCyc_GHSL_6_MONOMER_728 | -
MNXR20040_i | a negatively supercoiled DNA <-> a relaxed DNA | intracellular | 5.99.1.2 | MetaCyc_GHSL_1954_MONOMER or MetaCyc_GHSL_3620_MONOMER or MetaCyc_GHSL_3621_MONOMER or MetaCyc_GHSL_3858_MONOMER or MetaCyc_GHSL_5933_MONOMER or MetaCyc_GHSL_428_MONOMER | -
RXN-14006 | S-methyl-5-thio-D-ribulose 1-phosphate(2-) <-> 1-methylthio-xylulose 5-phosphate: C6H11O7PS | intracellular | - | MetaCyc_GHSL_4070_MONOMER | -
MNXR24228_i | GlcNAc-1,6-anhMurNAc-L-Ala-γ-D-Glu-DAP-D-Ala + H2O <-> N-acetyl-β-D-glucosamine(anhydrous)-N-acetylmuramate + L-alanyl-gamma-D-glutamyl-meso-diaminopimelate-D-alanine | intracellular | 3.5.1.28 | MetaCyc_GHSL_1599_MONOMER or MetaCyc_GHSL_1877_MONOMER or MetaCyc_GHSL_3324_MONOMER or MetaCyc_GHSL_3661_MONOMER or MetaCyc_GHSL_5822_MONOMER or MetaCyc_GHSL_162_MONOMER or MetaCyc_GHSL_997_MONOMER or MetaCyc_GHSL_3705_MONOMER | -
MNXR24206_i | an insertion sequence element IS30 <-> an insertion sequence IS30 with integrated transposon | intracellular | 2.7.7.- | MetaCyc_GHSL_5755_MONOMER or MetaCyc_GHSL_5804_MONOMER or MetaCyc_GHSL_5805_MONOMER or MetaCyc_GHSL_5806_MONOMER or MetaCyc_GHSL_5828_MONOMER or MetaCyc_GHSL_356_MONOMER or MetaCyc_GHSL_518_MONOMER or MetaCyc_GHSL_519_MONOMER or MetaCyc_GHSL_1109_MONOMER or MetaCyc_GHSL_1110_MONOMER or MetaCyc_GHSL_1376_MONOMER or MetaCyc_GHSL_1377_MONOMER or MetaCyc_GHSL_1532_MONOMER or MetaCyc_GHSL_1533_MONOMER or MetaCyc_GHSL_2423_MONOMER or MetaCyc_GHSL_2650_MONOMER or MetaCyc_GHSL_3605_MONOMER or MetaCyc_GHSL_4552_MONOMER or MetaCyc_GHSL_4553_MONOMER or MetaCyc_GHSL_4554_MONOMER | -
aryl-sulfate sulfohydrolase | H(+) + phenol + sulfate <-> aryl sulfate + H2O | intracellular | 3.1.6.1 | MetaCyc_GHSL_1519_MONOMER or MetaCyc_GHSL_2959_MONOMER or MetaCyc_GHSL_3789_MONOMER or MetaCyc_GHSL_4910_MONOMER or MetaCyc_GHSL_5336_MONOMER | -
MNXR22310_i | cholest-4-en-3-one <-> cholest-5-en-3-one | intracellular | 5.3.3.1 | MetaCyc_GHSL_3260_MONOMER | -
MNXR21945_i | H2O + (9Z,15Z)-12,13-epoxy-octadeca-9,15-dienoate <-> (9Z,15Z)-12,13-dihydroxyoctadeca-9,15-dienoate | intracellular | - | MetaCyc_GHSL_366_MONOMER | -
MNXR63918_i | H2O + 3-trans,5-cis-tetradecadienoyl-CoA <-> H(+) + CoA + 3-trans,5-cis-tetradecadienoate | intracellular | 3.1.2.- | - | -
MNXR21943_i | H2O + (9Z,12Z)-15,16-epoxyoctadeca-9,12-dienoate <-> (9Z,12Z)-15,16-dihydroxyoctadeca-9,12-dienoate | intracellular | - | MetaCyc_GHSL_366_MONOMER | -
MNXR24138_i | a DNA containing a apyrimidinic site <-> a damaged DNA pyrimidine | intracellular | 4.2.99.18 | MetaCyc_GHSL_1652_MONOMER | -
1,2-diacyl-sn-glycerol-3-diphosphate phosphohydrolase | H2O + 1,2-diacyl-sn-glycerol 3-diphosphate <-> H(+) + a 1,2-diacylglycerol-3-phosphate + phosphate | intracellular | 3.1.3.81 | MetaCyc_GHSL_1390_MONOMER or MetaCyc_GHSL_2347_MONOMER or MetaCyc_GHSL_2536_MONOMER or MetaCyc_GHSL_4893_MONOMER or MetaCyc_GHSL_5118_MONOMER | -
MNXR63919_i | 3-trans,5-cis-tetradecadienoyl-CoA <-> 2-trans,5-cis-tetradecadienoyl-CoA | intracellular | - | - | -
MNXR24269_i | H2O + 2-trans,5-cis-tetradecadienoyl-CoA <-> 3-hydroxy-5-cis-tetradecenoyl-CoA | intracellular | - | MetaCyc_GHSL_990_MONOMER or MetaCyc_GHSL_2577_MONOMER or MetaCyc_GHSL_3550_MONOMER or MetaCyc_GHSL_4649_MONOMER | -
BIOMASS_REACTION | glycine + L-tyrosine zwitterion + L-aspartate(1-) + L-lysinium(1+) + L-threonine zwitterion + L-isoleucine zwitterion + L-leucine zwitterion + L-valine zwitterion + L-argininium(1+) + L-asparagine zwitterion + glutamate(1-) + L-glutamine zwitterion + L-proline + L-histidine zwitterion + L-alanine zwitterion + L-serine + L-cysteine zwitterion + L-methionine zwitterion + L-phenylalanine + L-tryptophan zwitterion + AMP + GMP(3-) + CMP + UMP(2-) + dAMP + dGMP(2-) + dCMP(2-) + dTMP + glycogen + ATP -> ADP + phosphate + biomass | biomass | - | - | -
MNXR19827_i | polypeptide <-> 2 polypeptide | intracellular | 3.4.11.-, 3.4.11.2, 3.4.21.- | MetaCyc_GHSL_3624_MONOMER or MetaCyc_GHSL_5582_MONOMER | -
ATP:protein phosphotransferase | ATP + protein polypeptide chain <-> a phosphoprotein + ADP | intracellular | 2.7.1.13, 2.7.11.1, 2.7.11.10, 2.7.11.11, 2.7.11.12, 2.7.11.13, 2.7.11.17, 2.7.11.21, 2.7.11.22, 2.7.11.24, 2.7.11.25, 2.7.11.30, 2.7.11.8, 2.7.11.9, 2.7.12.1, 2.7.12.2 | MetaCyc_GHSL_1078_MONOMER or MetaCyc_GHSL_3889_MONOMER or MetaCyc_GHSL_5263_MONOMER | -
Phosphoprotein phosphohydrolase | H2O + a phosphoprotein <-> protein polypeptide chain + phosphate | intracellular | 3.1.3.16 | MetaCyc_GHSL_3890_MONOMER or MetaCyc_GHSL_72_MONOMER | -
MNXR20651_i | ATP + long chain polyphosphate <-> long chain polyphosphate + ADP | intracellular | 2.7.4.1 | MetaCyc_GHSL_4023_MONOMER | -
MNXR63593_i | hydrogen peroxide + 2 Betanidin <-> betanidin quinone + 2 H2O + Betanidin | intracellular | 1.11.1.7 | MetaCyc_GHSL_5498_MONOMER | -
MNXR20759_i | H(+) + 5-(methylsulfanyl)-2,3-dioxopentyl phosphate(2-) <-> 5-(methylsulfanyl)-2,3-dioxopentyl phosphate(2-) | intracellular | 5.3.2.5 | MetaCyc_GHSL_4070_MONOMER | -